SRR9274826.asm1 (Gibbons-Lab/2021_microbiome_course_data): Alanine and Aspartate Metabolism
Organism: an organism or community that the file does not name
7 reactions and 12 genes.
The model file names no subsystems; reactions are grouped by the subsystem or pathway that their identifiers have in BiGG, VMH, KEGG or MetaCyc, so a group may be only a fragment of its pathway.

1. Alanine racemase, EC 5.1.1.1
   L-Alanine ⇌ D-Alanine  (cytosol)
   Genes: k141_46_78 or k141_54_67

2. L-alanine transaminase, EC 2.6.1.2
   2-Oxoglutarate + L-Alanine ⇌ L-Glutamate + Pyruvate  (cytosol)
   Genes: k141_26_78 or k141_34_7 or k141_40_25 or k141_9_20

3. Aspartate transaminase, EC 2.6.1.1
   2-Oxoglutarate + L-Aspartate ⇌ L-Glutamate + Oxaloacetate  (cytosol)
   Genes: k141_33_30 or k141_34_7 or k141_40_25 or k141_45_15 or k141_9_20

4. L-asparaginase, EC 3.5.1.1, 3.5.1.38, 3.5.5.4
   L-Asparagine + H2O → L-Aspartate + Ammonium  (cytosol)
   Genes: k141_54_75 or k141_60_106

5. Asparagine synthase (glutamine-hydrolysing), EC 6.3.5.4
   L-Aspartate + ATP + L-Glutamine + H2O → AMP + L-Asparagine + L-Glutamate + H+ + Diphosphate  (cytosol)
   Genes: k141_60_106

6. L-aspartate oxidase, EC 1.4.3.16, 1.4.3.2
   L-Aspartate + H2O + O2 → Hydrogen peroxide + Ammonium + Oxaloacetate  (cytosol)
   Genes: k141_51_77

7. L-aspartase, EC 4.3.1.1
   L-Aspartate → Fumarate + Ammonium  (cytosol)
   Genes: k141_35_12

Genes: k141_46_78, k141_54_67, k141_26_78, k141_34_7, k141_40_25, k141_9_20, k141_54_75, k141_60_106, k141_51_77, k141_35_12, k141_33_30, k141_45_15